One subsystem of Listeria_monocytogenes_serotype_7_SLCC_2482 (opencobra/cobratoolbox), a genome-scale metabolic model of Listeria monocytogenes serotype 7: 8 reactions and 10 genes.

1. D-Fructose 1-Phosphate D-Glyceraldehyde-3-Phosphate-Lyase, EC 4.1.2.13
   D-Fructose 1-phosphate <=> Dihydroxyacetone phosphate + D-Glyceraldehyde  (cytosol)
   Genes: 863767.5.peg.2199 or 863767.5.peg.2567

2. Rhamnulose-1-phosphate aldolase, EC 4.1.2.19
   L-Rhamnulose 1-phosphate <=> Dihydroxyacetone phosphate + (S)-lactaldehyde  (cytosol)
   Genes: 863767.5.peg.2873

3. Hexokinase (D-Fructose:ATP), EC 2.7.1.1, 2.7.1.4
   ATP + D-Fructose => ADP + D-Fructose 6-phosphate + H+  (cytosol)
   Genes: 863767.5.peg.825 or 863767.5.peg.861

4. Mannose-6-Phosphate Isomerase, EC 5.3.1.8
   D-Mannose 6-phosphate <=> D-Fructose 6-phosphate  (cytosol)
   Genes: 863767.5.peg.2175

5. sorbitol-6-phosphate dehydrogenase, EC 1.1.1.140
   NAD+ + D-Sorbitol 6-phosphate <=> D-Fructose 6-phosphate + H+ + NADH  (cytosol)
   Genes: 863767.5.peg.553

6. Phosphomannomutase, EC 5.4.2.8
   D-Mannose 1-phosphate <=> D-Mannose 6-phosphate  (cytosol)
   Genes: 863767.5.peg.2485

7. L-rhamnose isomerase, EC 5.3.1.14
   L-Rhamnose <=> L-Rhamnulose  (cytosol)
   Genes: 863767.5.peg.2874

8. rhamnulokinase, EC 2.7.1.5
   ATP + L-Rhamnulose => ADP + H+ + L-Rhamnulose 1-phosphate  (cytosol)
   Genes: 863767.5.peg.2875

Subsystem: Fructose and mannose metabolism